L_acidophilus_NCFM (cumbof/muODE): GDP-mannose biosynthesis
Organism: an organism or community that the file does not name
7 reactions and 3 genes.

1. D-glucose-6-phosphate aldose-ketose-isomerase (rxn00558_c0), EC 5.3.1.9
   D-glucose-6-phosphate ⇌ D-fructose-6-phosphate  (cytosol)
   Genes: NC_006814_3_716
   KEGG R00771; MetaNetX MNXR106678

2. D-mannose-6-phosphate aldose-ketose-isomerase (rxn00559_c0), EC 5.3.1.8
   D-mannose-6-phosphate ⇌ D-fructose-6-phosphate  (cytosol)
   Genes: NC_006814_3_708
   KEGG R00772; MetaNetX MNXR106679

3. beta-D-Glucose 6-phosphate ketol-isomerase (rxn02380_c0), EC 5.3.1.9
   beta-D-Glucose 6-phosphate ⇌ D-fructose-6-phosphate  (cytosol)
   Genes: NC_006814_3_716

4. D-Mannose 6-phosphate 1,6-phosphomutase (rxn01329_c0), EC 5.4.2.8
   D-mannose-6-phosphate ⇌ D-Mannose1-phosphate  (cytosol)
   Genes: NC_006814_3_655
   KEGG R01818; MetaNetX MNXR101729

5. alpha-D-Glucose 6-phosphate ketol-isomerase (rxn01977_c0), EC 5.3.1.9
   D-glucose-6-phosphate ⇌ beta-D-Glucose 6-phosphate  (cytosol)
   Genes: NC_006814_3_716

6. D-mannose-6-phosphate aldose-ketose-isomerase (rxn15270_c0), EC 5.3.1.8
   D-mannose-6-phosphate ⇌ 6-O-phosphonato-beta-D-fructofuranose  (cytosol)
   Genes: NC_006814_3_708

7. alpha-D-Glucose 6-phosphate ketol-isomerase (rxn15364_c0), EC 5.3.1.9
   6-O-phosphonato-alpha-D-glucopyranose ⇌ 6-O-phosphonato-beta-D-fructofuranose  (cytosol)
   Genes: NC_006814_3_716